One subsystem of Escherichia_coli_K12_SEED_model (yw595/SEED), a genome-scale metabolic model of Escherichia coli K-12: 4 reactions and 5 genes.

- (R)-S-Lactoylglutathione <=> GSH + 2-Oxopropanal in the cytosol. (R)-S-Lactoylglutathione methylglyoxal-lyase (isomerizing) (EC 4.4.1.5), encoded by peg.1637.
- H2O + NAD + L-Lactaldehyde <=> NADH + 2 H+ + L-Lactate in the cytosol. (S)-lactaldehyde:NAD+ oxidoreductase (EC 1.2.1.22), encoded by (peg.1403) or (peg.3522).
- H2O + (R)-S-Lactoylglutathione => GSH + H+ + D-Lactate in the cytosol. S-(2-Hydroxyacyl)glutathione hydrolase (EC 3.1.2.6), encoded by peg.207.
- Glycerone-phosphate => Phosphate + H+ + 2-Oxopropanal in the cytosol. Glycerone-phosphate phospho-lyase (EC 4.2.3.3), encoded by peg.948.

Genes: peg.1637, peg.1403, peg.3522, peg.207, peg.948

Subsystem: Methylglyoxal Metabolism